B_xylanisolvens (behzadk/ParaGEM): Alanine and Aspartate Metabolism
Organism: an organism or community that the file does not name
8 reactions and 12 genes.
The model file names no subsystems; reactions are grouped by the subsystem or pathway that their identifiers have in BiGG, VMH, KEGG or MetaCyc, so a group may be only a fragment of its pathway.

- L-Alanine <=> D-Alanine in the cytosol. Alanine racemase (EC 5.1.1.1), encoded by EIY88327_1.
- 2-Oxoglutarate + L-Alanine <=> L-Glutamate + Pyruvate in the cytosol. L-alanine transaminase (EC 2.6.1.2), encoded by EIY84547_1 or EIY85618_1.
- 2-Oxoglutarate + L-Aspartate <=> L-Glutamate + Oxaloacetate in the cytosol. Aspartate transaminase (EC 2.6.1.1), encoded by EIY84547_1 or EIY84756_1 or EIY86520_1 or EIY87056_1 or EIY88469_1.
- L-Asparagine + H2O => L-Aspartate + Ammonium in the periplasm. L-asparaginase (EC 3.5.1.38), encoded by EIY86325_1 or EIY86544_1.
- L-Asparagine + H2O => L-Aspartate + Ammonium in the cytosol. L-asparaginase (EC 3.5.1.38), encoded by EIY86325_1 or EIY86544_1.
- L-Aspartate + ATP + L-Glutamine + H2O => AMP + L-Asparagine + L-Glutamate + H+ + Diphosphate in the cytosol. Asparagine synthase (glutamine-hydrolysing) (EC 6.3.5.4), encoded by EIY86516_1.
- L-Aspartate + ATP + Ammonium => AMP + L-Asparagine + H+ + Diphosphate in the cytosol. Asparagine synthetase (EC 6.3.1.1), encoded by EIY84892_1.
- L-Aspartate => Fumarate + Ammonium in the cytosol. L-aspartase (EC 4.3.1.1), encoded by EIY86322_1.

Genes: EIY88327_1, EIY84547_1, EIY85618_1, EIY86325_1, EIY86544_1, EIY86516_1, EIY84892_1, EIY86322_1, EIY84756_1, EIY86520_1, EIY87056_1, EIY88469_1